# Phosphatidylethanolamine Biosynthesis PE(16:0/LTE4) (SMP0127218, PW128837)

Organism: Homo sapiens
Category: Metabolite Pathway / Metabolic

## Description
Phosphatidylethanolamines (PE) are a class of phospholipids that incorporate a phosphoric acid headgroup into a diacylglycerol backbone. They are the second most abundant phospholipid in eukaryotic cell membranes, and contrary to phosphatidylcholine, it is concentrated with phosphatidylserine in the cell membrane's inner leaflet. In Homo sapiens, there exist two phosphatidylethanolamine biosynthesis pathways. In the visualization, all enzymes that are dark green in colour are membrane-localized. The first pathway synthesizes phosphatidylethanolamine from ethanolamine via the Kennedy pathway. First, the cytosol-localized enzyme choline/ethanolamine kinase catalyzes the conversion of choline into phosphocholine. Second, choline-phosphate cytidylyltransferase, localized to the endoplasmic reticulum membrane, catalyzes the conversion of phosphocholine to CDP-choline. Last, choline/ethanolaminephosphotransferase catalyzes phosphatidylcholine biosynthesis from CDP-choline. It requires either magnesium or manganese ions as cofactors. Phosphatidylethanolamine is also synthesized from phosphatidylserine at the mitochondrial inner membrane by phosphatidylserine decarboxylase. Phosphatidylserine, itself, is synthesized using a base-exchange reaction with phosphatidylcholine. This reaction is catalyzed by phosphatidylserine synthase which is located in the endoplasmic reticulum membrane.

## Reactions among these elements
1. Ethanolamine + Adenosine triphosphate => O-Phosphoethanolamine + Adenosine diphosphate + Hydrogen Ion; catalysed by Choline/ethanolamine kinase (CHKA)
2. Cytidine triphosphate + O-Phosphoethanolamine => Pyrophosphate + CDP-ethanolamine; catalysed by Ethanolamine-phosphate cytidylyltransferase (PCYT2)

## Proteins
Choline/ethanolamine kinase (CHKB, Q9Y259); Ethanolamine-phosphate cytidylyltransferase (PCYT2, Q99447); PhosphatidylSerine SYnthase; Choline/EthanolaminePhosphoTransferase

## Genes in the diagram
CHKA, PTDSS1, PISD, CEPT1

## Metabolites
Adenosine diphosphate; Adenosine triphosphate; Carbon dioxide; CDP-ethanolamine; Choline; Cytidine monophosphate; Cytidine triphosphate; Ethanolamine; Hydrogen Ion; L-Serine; O-Phosphoethanolamine; Phosphatidylcholine; Pyrophosphate

## References
PMID 22791820, PMID 10893425, PMID 19915674, PMID 1618328, PMID 16554811, PMID 15489334, PMID 9083101, PMID 14702039